A KEGG organism pathway
Organism: Amycolatopsis sp. DSM 110486 (Prokaryotes > Bacteria > Actinomycetota > Amycolatopsis)
The steps and any description are KEGG's general ones. This genome's genes are matched to them by orthology.
Only part of this genome's gene assignments is listed here.

## Reaction sequence 1 (genes listed for only part of it)
1. Ammonia => L-Glutamine. ATP + L-Glutamate + Ammonia <=> ADP + Orthophosphate + L-Glutamine (R00253, EC 6.3.1.2). Catalysed by glutamine synthetase: glnA (K1T34_24670), K1T34_31140, glnA (K1T34_33735).
2. L-Glutamine => Carbamoyl phosphate. 2 ATP + L-Glutamine + HCO3- + H2O <=> 2 ADP + Orthophosphate + L-Glutamate + Carbamoyl phosphate (R00575, EC 6.3.5.5). Catalysed by carbamoyl-phosphate synthase large subunit: carB (K1T34_31975); carbamoyl-phosphate synthase small subunit: carA (K1T34_31970).
3. Carbamoyl phosphate => L-Citrulline. Carbamoyl phosphate + L-Ornithine <=> Orthophosphate + L-Citrulline (R01398, EC 2.1.3.3). Catalysed by ornithine carbamoyltransferase: argF (K1T34_51015).
4. L-Citrulline => N-(L-Arginino)succinate. Reaction R01954.
5. N-(L-Arginino)succinate => L-Arginine. N-(L-Arginino)succinate <=> Fumarate + L-Arginine (R01086, EC 4.3.2.1). Catalysed by argininosuccinate lyase: argH (K1T34_51000).
6. L-Arginine => CO2 + Ammonia. Reaction R13308.

## Further reactions
- N-Acetyl-L-glutamate => N-Acetyl-L-glutamate 5-phosphate. ATP + N-Acetyl-L-glutamate <=> ADP + N-Acetyl-L-glutamate 5-phosphate (R02649, EC 2.7.2.8). Catalysed by acetylglutamate kinase: argB (K1T34_51025).
- N-Acetyl-L-glutamate 5-phosphate => N-Acetyl-L-glutamate 5-semialdehyde. N-Acetyl-L-glutamate 5-semialdehyde + Orthophosphate + NADP+ <=> N-Acetyl-L-glutamate 5-phosphate + NADPH + H+ (R03443, EC 1.2.1.38). Catalysed by N-acetyl-gamma-glutamyl-phosphate reductase: argC (K1T34_51035).
- L-Glutamine => Ammonia. L-Glutamine + H2O <=> L-Glutamate + Ammonia (R00256, EC 3.5.1.2, 6.3.5.5). Catalysed by carbamoyl-phosphate synthase large subunit: carB; carbamoyl-phosphate synthase small subunit: carA; phosphoribosylformylglycinamidine synthase subunit PurQ / glutaminase: purQ (K1T34_16230).
- Urea-1-carboxylate => CO2. Urea-1-carboxylate + H2O <=> 2 CO2 + 2 Ammonia (R00005, EC 3.5.1.54). Catalysed by allophanate hydrolase: atzF (K1T34_00045).

This pathway is Arginine biosynthesis - Amycolatopsis sp. DSM 110486.
KEGG pathway amyd00220
Class: Metabolism > Amino acid metabolism

## Modules complete in this genome
- Ornithine biosynthesis, glutamate => ornithine (M00028)
- Ornithine-ammonia cycle (M00978)
